One subsystem of KBase model GCF_001483845.1, a genome-scale metabolic model of Campylobacter coli: 10 reactions.
The model file names no subsystems; reactions are grouped by the subsystem or pathway that their identifiers have in BiGG, VMH, KEGG or MetaCyc, so a group may be only a fragment of its pathway.

1. LPS heptose kinase I (LPS core synthesis)
   ATP + heptosyl-heptosyl-kdo2-lipidA => ADP + 4 H+ + phospho-heptosyl-heptosyl-kdo2-lipidA  (cytosol)

2. heptosyltransferase III (LPS core synthesis)
   ADP-L-glycero-D-manno-heptose + phospho-heptosyl-heptosyl-kdo2-lipidA => ADP + heptosyl-phospho-heptosyl-heptosyl-kdo2-lipidA  (cytosol)

3. LPS heptose kinase II (LPS core synthesis)
   ATP + heptosyl-phospho-heptosyl-heptosyl-kdo2-lipidA => ADP + H+ + phospho-heptosyl-phospho-heptosyl-heptosyl-kdo2-lipidA  (cytosol)

4. 3-deoxy-D-manno-octulosonic acid transferase III (LPS core biosynthesis)
   CMP-KDO + phospho-heptosyl-phospho-heptosyl-heptosyl-kdo2-lipidA => CMP + H+ + kdo-phospho-heptosyl-phospho-heptosyl-heptosyl-kdo2-lipidA  (cytosol)

5. rhamnosyltransferase I (LPS core biosynthesis)
   4 H+ + dTDP-rhamnose + kdo-phospho-heptosyl-phospho-heptosyl-heptosyl-kdo2-lipidA => dTDP + inner core oligosaccharide lipid A  (cytosol)

6. glucosyltransferase I (LPS core synthesis)
   UDP-glucose + inner core oligosaccharide lipid A => UDP + 4 H+ + glucosyl-inner core oligosaccharide lipid A  (cytosol)

7. galactosyltransferase I (LPS core synthesis)
   UDP-glucose + glucosyl-inner core oligosaccharide lipid A => UDP + galactosyl-glucosyl-inner core oligosaccharide lipid A  (cytosol)

8. glucosyltransferase II (LPS core synthesis)
   UDP-glucose + galactosyl-glucosyl-inner core oligosaccharide lipid A => UDP + glucosyl-galactosyl-glucosyl-inner core oligosaccharide lipid A  (cytosol)

9. glucosyltransferase III (LPS core synthesis)
   UDP-glucose + glucosyl-galactosyl-glucosyl-inner core oligosaccharide lipid A => UDP + glucosyl-glucosyl-galactosyl-glucosyl-inner core oligosaccharide lipid A  (cytosol)

10. heptosyltransferase IV (LPS core synthesis)
   ADP-L-glycero-D-manno-heptose + glucosyl-glucosyl-galactosyl-glucosyl-inner core oligosaccharide lipid A => ADP + core oligosaccharide lipid A  (cytosol)

Subsystem: Lipopolysaccharide Biosynthesis / Recycling